Metabolic pathways - Paraburkholderia acidiphila (part 7 of 11)
KEGG pathway pacp01100
Organism: Paraburkholderia acidiphila (Prokaryotes > Bacteria > Betaproteobacteria > Paraburkholderia)
Derived from the reference map by orthology, which does not show that the pathway is active here.

Further reactions:
2-Oxoglutarate <=> L-Glutamate. L-Glutamate + NADP+ + H2O <=> 2-Oxoglutarate + Ammonia + NADPH + H+ (R00248, EC 1.4.1.13, 1.4.1.3). Catalysed by glutamate dehydrogenase (NAD(P)+): FAZ97_02030; glutamate synthase (NADPH) large chain: FAZ97_12905; glutamate synthase (NADPH) small chain: gltD (FAZ97_12900).
D-Erythrose 4-phosphate + Glycerone phosphate <=> Sedoheptulose 1,7-bisphosphate. Sedoheptulose 1,7-bisphosphate <=> Glycerone phosphate + D-Erythrose 4-phosphate (R01829, EC 4.1.2.13). Catalysed by fructose-bisphosphate aldolase, class I: FAZ97_19760; fructose-bisphosphate aldolase, class II: FAZ97_11590.
Geranylgeranyl diphosphate <=> Prephytoene diphosphate. 2 Geranylgeranyl diphosphate <=> Diphosphate + Prephytoene diphosphate (R02065, EC 2.5.1.32). Catalysed by 15-cis-phytoene synthase: FAZ97_07280.
Prephytoene diphosphate <=> 15-cis-Phytoene. Prephytoene diphosphate <=> Diphosphate + 15-cis-Phytoene (R04218, EC 2.5.1.32). Catalysed by 15-cis-phytoene synthase: FAZ97_07280.
trans-Anhydromevalonate 5-phosphate <=> Isopentenyl phosphate. trans-Anhydromevalonate 5-phosphate <=> Isopentenyl phosphate + CO2 (R12895, EC 4.1.1.126). Catalysed by flavin prenyltransferase: FAZ97_12625.
Phosphoenolpyruvate <=> Pyruvate. ATP + Pyruvate <=> ADP + Phosphoenolpyruvate (R00200, EC 2.7.1.40). Catalysed by pyruvate kinase: pyk (FAZ97_11595).
5-Oxopentanoate <=> Glutarate. 5-Oxopentanoate + NAD+ + H2O <=> Glutarate + NADH + H+ (R02401, EC 1.2.1.20). Catalysed by succinate-semialdehyde dehydrogenase / glutarate-semialdehyde dehydrogenase: FAZ97_10815, gabD, FAZ97_20585, FAZ97_24640, FAZ97_25820.
Glutarate <=> Glutaryl-CoA. Glutarate + Succinyl-CoA <=> Glutaryl-CoA + Succinate (R13035, EC 2.8.3.-). Catalysed by glutaryl-CoA transferase: FAZ97_04935, FAZ97_33225.
Glutaryl-CoA <=> Crotonoyl-CoA. Glutaryl-CoA + Electron-transferring flavoprotein <=> Crotonoyl-CoA + Reduced electron-transferring flavoprotein + CO2 (R02488, EC 1.3.8.6). Catalysed by glutaryl-CoA dehydrogenase: FAZ97_11265.
D-Glycerate <=> 2-Phospho-D-glycerate. D-Glycerate + ATP <=> 2-Phospho-D-glycerate + ADP (R08572, EC 2.7.1.165). Catalysed by glycerate 2-kinase: FAZ97_07265.
Uridine <=> alpha-D-Ribose 1-phosphate. Uridine + Orthophosphate <=> Uracil + alpha-D-Ribose 1-phosphate (R01876, EC 2.4.2.2). Catalysed by purine/pyrimidine-nucleoside phosphorylase: FAZ97_14950.
D-Ribulose 1-phosphate <=> Glycerone phosphate. D-Ribulose 1-phosphate <=> Glycerone phosphate + Glycolaldehyde (R12696, EC 4.1.2.17). Catalysed by L-fuculose-phosphate aldolase: FAZ97_19690.
Demethylmenaquinol <=> Menaquinol. Demethylmenaquinol + S-Adenosyl-L-methionine <=> Menaquinol + S-Adenosyl-L-homocysteine (R09736, EC 2.1.1.163). Catalysed by demethylmenaquinone methyltransferase / 2-methoxy-6-polyprenyl-1,4-benzoquinol methylase: ubiE.
D-Xylulose <=> D-Xylulose 5-phosphate. ATP + D-Xylulose <=> ADP + D-Xylulose 5-phosphate (R01639, EC 2.7.1.17). Catalysed by xylulokinase: xylB (FAZ97_05295), xylB (FAZ97_11430), FAZ97_11485.
p-Tolualdehyde <=> Toluate. p-Tolualdehyde + NADP+ + H2O <=> Toluate + NADPH + H+ (R05289, EC 1.2.1.28). Catalysed by benzaldehyde dehydrogenase (NAD): FAZ97_25055.
2-Methylbenzaldehyde <=> o-Toluate. 2-Methylbenzaldehyde + NADP+ + H2O <=> o-Toluate + NADPH + H+ (R05663, EC 1.2.1.28). Catalysed by benzaldehyde dehydrogenase (NAD): FAZ97_25055.
3-Methylbenzaldehyde <=> m-Methylbenzoate. 3-Methylbenzaldehyde + NADP+ + H2O <=> m-Methylbenzoate + NADPH + H+ (R05664, EC 1.2.1.28). Catalysed by benzaldehyde dehydrogenase (NAD): FAZ97_25055.
Coproporphyrin III <=> Fe-coproporphyrin III. Fe-coproporphyrin III + 2 H+ <=> Coproporphyrin III + Fe2+ (R11329, EC 4.99.1.9). Catalysed by protoporphyrin/coproporphyrin ferrochelatase: FAZ97_02500.
L-Galactose <=> L-Galactono-1,4-lactone. L-Galactose + NAD+ <=> L-Galactono-1,4-lactone + NADH + H+ (R07675, EC 1.1.1.122). Catalysed by D-threo-aldose 1-dehydrogenase: FAZ97_22545, FAZ97_29940.
Oxaloacetate <=> L-Aspartate. L-Aspartate + 2-Oxoglutarate <=> Oxaloacetate + L-Glutamate (R00355, EC 2.6.1.1). Catalysed by aspartate aminotransferase: FAZ97_16750.
Pyruvate <=> L-Alanine. L-Alanine + 2-Oxoglutarate <=> Pyruvate + L-Glutamate (R00258, EC 2.6.1.2). Catalysed by alanine-synthesizing transaminase: FAZ97_07665.
N-Acetyl-L-citrulline <=> L-Citrulline. N-Acetyl-L-citrulline + H2O <=> Acetate + L-Citrulline (R09107, EC 3.5.1.16). Catalysed by acetylornithine deacetylase: argE.
Anthraniloyl-CoA <=> 2-Methylquinolin-4-ol. Anthraniloyl-CoA + 2 Malonyl-CoA <=> 2-Methylquinolin-4-ol + 3 CO2 + 3 CoA (R12049, EC 2.3.1.-). Catalysed by acyl carrier protein: acpP (FAZ97_09775), FAZ97_18875, FAZ97_18880, FAZ97_33825.
Indoleglycerol phosphate <=> Indole. Indoleglycerol phosphate <=> Indole + D-Glyceraldehyde 3-phosphate (R02340, EC 4.2.1.20). Catalysed by tryptophan synthase alpha chain: FAZ97_22235; tryptophan synthase beta chain: trpB.
Acetate <=> Acetyl-CoA. ATP + Acetate + CoA <=> AMP + Diphosphate + Acetyl-CoA (R00235, EC 6.2.1.1). Catalysed by acetyl-CoA synthetase: acs (FAZ97_09005), FAZ97_14930.
L-Gulonate <=> L-Gulono-1,4-lactone. L-Gulono-1,4-lactone + H2O <=> L-Gulonate (R02933, EC 3.1.1.17). Catalysed by gluconolactonase: FAZ97_24475.
5,10-Methylenetetrahydrofolate <=> 5-Methyltetrahydrofolate. 5-Methyltetrahydrofolate + NAD+ <=> 5,10-Methylenetetrahydrofolate + NADH + H+ (R07168, EC 1.5.1.54). Catalysed by methylenetetrahydrofolate reductase (NADH): metF (FAZ97_13560).
2-Dehydro-3-deoxy-D-gluconate <=> 2-Dehydro-3-deoxy-6-phospho-D-gluconate. ATP + 2-Dehydro-3-deoxy-D-gluconate <=> ADP + 2-Dehydro-3-deoxy-6-phospho-D-gluconate (R01541, EC 2.7.1.45). Catalysed by 2-dehydro-3-deoxygluconokinase: FAZ97_06720, FAZ97_07415.
Phosphoenolpyruvate <=> 3-Phosphonopyruvate (R00661, EC 5.4.2.9). Catalysed by phosphoenolpyruvate phosphomutase: aepX (FAZ97_15190).
3-Phosphonopyruvate <=> Phosphonoacetaldehyde. 3-Phosphonopyruvate <=> Phosphonoacetaldehyde + CO2 (R04053, EC 4.1.1.82). Catalysed by phosphonopyruvate decarboxylase: aepY (FAZ97_15195).
Thiamin monophosphate <=> Thiamine. Thiamin monophosphate + H2O <=> Thiamine + Orthophosphate (R02135, EC 3.1.3.100). Catalysed by ribosome biogenesis GTPase / thiamine phosphate phosphatase: rsgA (FAZ97_10085).
2-trans,6-trans-Farnesal <=> Farnesoic acid. 2-trans,6-trans-Farnesal + NAD+ + H2O <=> Farnesoic acid + NADH + H+ (R08146, EC 1.2.1.3). Catalysed by aldehyde dehydrogenase (NAD+): FAZ97_03825, FAZ97_06575, FAZ97_09545, FAZ97_24735, FAZ97_24910, FAZ97_25175.
Maleic acid <=> Fumarate (R01087, EC 5.2.1.1). Catalysed by maleate isomerase: FAZ97_22630.
L-Threonine <=> 2-Oxobutanoate. L-Threonine <=> 2-Oxobutanoate + Ammonia (R00996, EC 4.3.1.19). Catalysed by threonine dehydratase: FAZ97_07340, ilvA; L-serine/L-threonine ammonia-lyase: FAZ97_29320.
S-Adenosyl-L-homocysteine <=> S-Ribosyl-L-homocysteine. S-Adenosyl-L-homocysteine + H2O <=> S-Ribosyl-L-homocysteine + Adenine (R00194, EC 3.2.2.9). Catalysed by adenosylhomocysteine nucleosidase: FAZ97_05055.
7,8-Dihydroneopterin 3'-triphosphate <=> 6-Pyruvoyltetrahydropterin. 7,8-Dihydroneopterin 3'-triphosphate <=> 6-Pyruvoyltetrahydropterin + Triphosphate (R04286, EC 4.2.3.12). Catalysed by 6-pyruvoyltetrahydropterin/6-carboxytetrahydropterin synthase: queD.
L-Serine <=> O-Acetyl-L-serine. L-Serine + Acetyl-CoA <=> O-Acetyl-L-serine + CoA (R00586, EC 2.3.1.30). Catalysed by serine O-acetyltransferase: cysE (FAZ97_05985), FAZ97_11880, FAZ97_17950.
Ammonia <=> L-Glutamine. ATP + L-Glutamate + Ammonia <=> ADP + Orthophosphate + L-Glutamine (R00253, EC 6.3.1.2). Catalysed by glutamine synthetase: glnA (FAZ97_05515), FAZ97_23795.
(2R)-3-Sulfolactate <=> 3-Sulfopyruvate. (2R)-3-Sulfolactate + NAD+ <=> 3-Sulfopyruvate + NADH + H+ (R07136, EC 1.1.1.37). Catalysed by malate dehydrogenase: FAZ97_22375.
3-Oxopropanoate <=> Acetyl-CoA. 3-Oxopropanoate + CoA + NAD+ <=> Acetyl-CoA + CO2 + NADH + H+ (R00705, EC 1.2.1.18, 1.2.1.27). Catalysed by malonate-semialdehyde dehydrogenase (acetylating) / methylmalonate-semialdehyde dehydrogenase: mmsA (FAZ97_14200), mmsA (FAZ97_17700), mmsA (FAZ97_27285), mmsA (FAZ97_30295).
3-Oxopropanoate <=> Acetyl-CoA. 3-Oxopropanoate + CoA + NADP+ <=> Acetyl-CoA + CO2 + NADPH + H+ (R00706, EC 1.2.1.18). Catalysed by malonate-semialdehyde dehydrogenase (acetylating) / methylmalonate-semialdehyde dehydrogenase: mmsA.
Reduced FMN <=> FMN. Reduced FMN + NAD+ <=> FMN + NADH + H+ (R05705, EC 1.5.1.36). Catalysed by flavin-dependent trigonelline monooxygenase, reductase component: FAZ97_25760, FAZ97_25790.
D-Altronate <=> 2-Dehydro-3-deoxy-D-gluconate. D-Altronate <=> 2-Dehydro-3-deoxy-D-gluconate + H2O (R01540, EC 4.2.1.7). Catalysed by altronate dehydratase large subunit: FAZ97_22550.
Uracil <=> (Z)-3-Ureidoacrylate peracid. Uracil + Reduced FMN + Oxygen <=> (Z)-3-Ureidoacrylate peracid + FMN (R09936, EC 1.14.99.46). Catalysed by flavin reductase: FAZ97_24760.
3-Aminopropanal <=> beta-Alanine. 3-Aminopropanal + NAD+ + H2O <=> beta-Alanine + NADH + H+ (R00904, EC 1.2.1.3). Catalysed by aldehyde dehydrogenase (NAD+): FAZ97_03825, FAZ97_06575, FAZ97_09545, FAZ97_24735, FAZ97_24910, FAZ97_25175.
8-Amino-7-(carboxyamino)nonanoate <=> Dethiobiotin. 8-Amino-7-(carboxyamino)nonanoate + ATP <=> Dethiobiotin + ADP + Orthophosphate (R12934, EC 6.3.3.3). Catalysed by dethiobiotin synthetase: bioD.
CDP-4-dehydro-6-deoxy-D-glucose <=> CDP-4-dehydro-3,6-dideoxy-D-glucose. CDP-4-dehydro-3,6-dideoxy-D-glucose + NAD+ + H2O <=> CDP-4-dehydro-6-deoxy-D-glucose + NADH + H+ (R03391, EC 1.17.1.1). Catalysed by CDP-4-dehydro-6-deoxyglucose reductase, E3: FAZ97_10915.
CDP-4-dehydro-6-deoxy-D-glucose <=> CDP-4-dehydro-3,6-dideoxy-D-glucose. CDP-4-dehydro-3,6-dideoxy-D-glucose + NADP+ + H2O <=> CDP-4-dehydro-6-deoxy-D-glucose + NADPH + H+ (R03392, EC 1.17.1.1). Catalysed by CDP-4-dehydro-6-deoxyglucose reductase, E3: FAZ97_10915.
L-Histidine <=> Hercynine. L-Histidine + 3 S-Adenosyl-L-methionine + H+ <=> Hercynine + 3 S-Adenosyl-L-homocysteine (R01169, EC 2.1.1.44). Catalysed by L-histidine Nalpha-methyltransferase: egtD (FAZ97_23670).
1D-myo-Inositol 3-phosphate <=> myo-Inositol. 1D-myo-Inositol 3-phosphate + H2O <=> myo-Inositol + Orthophosphate (R01187, EC 3.1.3.25). Catalysed by myo-inositol-1(or 4)-monophosphatase: FAZ97_05975.
L-Arginine <=> Agmatine. L-Arginine <=> Agmatine + CO2 (R00566, EC 4.1.1.19). Catalysed by arginine decarboxylase: FAZ97_03765.
N4-Acetylaminobutanal <=> 4-Acetamidobutanoate. N4-Acetylaminobutanal + NAD+ + H2O <=> 4-Acetamidobutanoate + NADH + H+ (R05050, EC 1.2.1.3). Catalysed by aldehyde dehydrogenase (NAD+): FAZ97_03825, FAZ97_06575, FAZ97_09545, FAZ97_24735, FAZ97_24910, FAZ97_25175.
(S)-Malate <=> Pyruvate + CO2. (S)-Malate + NADP+ <=> Pyruvate + CO2 + NADPH + H+ (R00216, EC 1.1.1.40). Catalysed by malate dehydrogenase (oxaloacetate-decarboxylating)(NADP+): FAZ97_01860, FAZ97_13360, FAZ97_21225.
1-Acyl-sn-glycerol 3-phosphate <=> Phosphatidate. Phosphatidate + CoA <=> 1-Acyl-sn-glycerol 3-phosphate + Acyl-CoA (R02241, EC 2.3.1.51). Catalysed by 1-acyl-sn-glycerol-3-phosphate acyltransferase: FAZ97_03180, FAZ97_11870.
(S)-beta-Tyrosyl-[pcp] <=> (S)-3-Chloro-beta-tyrosyl-[pcp]. (S)-beta-Tyrosyl-[pcp] + FADH2 + Cl- + Oxygen + H+ <=> (S)-3-Chloro-beta-tyrosyl-[pcp] + FAD + 2 H2O (R11368, EC 1.14.19.-). Catalysed by flavin reductase: FAZ97_03100.
(S)-1-Pyrroline-5-carboxylate <=> L-Proline. L-Proline + NAD+ <=> (S)-1-Pyrroline-5-carboxylate + NADH + H+ (R01248, EC 1.5.1.2). Catalysed by pyrroline-5-carboxylate reductase: FAZ97_02315.
Prephenate <=> 3-(4-Hydroxyphenyl)pyruvate. Prephenate + NAD+ <=> 3-(4-Hydroxyphenyl)pyruvate + CO2 + NADH + H+ (R01728, EC 1.3.1.12). Catalysed by prephenate dehydrogenase: FAZ97_10255.
Prephenate <=> L-Arogenate. Oxaloacetate + L-Arogenate <=> L-Aspartate + Prephenate (R01731, EC 2.6.1.57). Catalysed by aromatic-amino-acid transaminase: FAZ97_06460, FAZ97_09110.
1-Acylglycerol <=> Glycerol. 1-Acylglycerol + H2O <=> Glycerol + Fatty acid (R01351, EC 3.1.1.23). Catalysed by acylglycerol lipase: FAZ97_10180.
Benzaldehyde <=> Benzoate. Benzaldehyde + NAD+ + H2O <=> Benzoate + NADH + H+ (R01419, EC 1.2.1.28). Catalysed by benzaldehyde dehydrogenase (NAD): FAZ97_25055.
4,5-Dihydroxyphthalate <=> 3,4-Dihydroxybenzoate. 4,5-Dihydroxyphthalate <=> 3,4-Dihydroxybenzoate + CO2 (R01635, EC 4.1.1.55). Catalysed by 4,5-dihydroxyphthalate decarboxylase: FAZ97_21795.
(R)-2-Aza-beta-tyrosyl-[pcp] <=> (R)-2-Aza-3-chloro-beta-tyrosyl-[pcp]. (R)-2-Aza-beta-tyrosyl-[pcp] + FADH2 + Cl- + Oxygen + H+ <=> (R)-2-Aza-3-chloro-beta-tyrosyl-[pcp] + FAD + 2 H2O (R11393, EC 1.14.19.-). Catalysed by flavin reductase: FAZ97_03100.
L-Ornithine <=> D-Ornithine (R00672, EC 5.1.1.10). Catalysed by amino-acid racemase: FAZ97_05565.
L-Arogenate <=> L-Phenylalanine. L-Arogenate <=> L-Phenylalanine + H2O + CO2 (R00691, EC 4.2.1.51, 4.2.1.91). Catalysed by cyclohexadienyl dehydratase: FAZ97_14065; chorismate mutase / prephenate dehydratase: pheA.
N-Acetyl-D-glucosamine <=> N-Acetyl-D-glucosamine 6-phosphate. ATP + N-Acetyl-D-glucosamine <=> ADP + N-Acetyl-D-glucosamine 6-phosphate (R01201, EC 2.7.1.59). Catalysed by N-acetylglucosamine kinase: FAZ97_29565.
N-Acylsphingosine <=> Glucosylceramide. UDP-glucose + N-Acylsphingosine <=> UDP + Glucosylceramide (R01497, EC 2.4.1.80). Catalysed by ceramide glucosyltransferase: FAZ97_08610, FAZ97_31630.
GDP-4-dehydro-6-deoxy-D-mannose <=> GDP-L-fucose. GDP-L-fucose + NADP+ <=> GDP-4-dehydro-6-deoxy-D-mannose + NADPH + H+ (R05692, EC 1.1.1.271). Catalysed by GDP-L-fucose synthase: FAZ97_02400.
UDP-N-acetyl-alpha-D-glucosamine <=> UDP-N-acetyl-D-mannosamine (R00420, EC 5.1.3.14). Catalysed by UDP-N-acetylglucosamine 2-epimerase (non-hydrolysing): FAZ97_03260, FAZ97_08775, FAZ97_11905.
Hexadecanoic acid <=> Palmitoyl-CoA. ATP + Hexadecanoic acid + CoA <=> AMP + Palmitoyl-CoA + Diphosphate (R01280, EC 6.2.1.3). Catalysed by long-chain-fatty-acid---CoA ligase: FAZ97_08140, FAZ97_08870, FAZ97_12430, FAZ97_15535, FAZ97_18685, FAZ97_21845, FAZ97_26600, FAZ97_28450, FAZ97_31950, FAZ97_33295.
Ubiquinone + NADH + H+ => Ubiquinol + NAD+. Ubiquinone + NADH + H+ + 4 H+ <=> Ubiquinol + NAD+ + 4 H+ (R11945, EC 7.1.1.2). Catalysed by NADH-quinone oxidoreductase subunit A: ndhC (FAZ97_04565); NADH-quinone oxidoreductase subunit B: FAZ97_04570; NADH-quinone oxidoreductase subunit C: FAZ97_04575; NADH-quinone oxidoreductase subunit D: FAZ97_04580; NADH-quinone oxidoreductase subunit E: nuoE (FAZ97_04585); NADH-quinone oxidoreductase subunit F: nuoF (FAZ97_04590), FAZ97_26940; NADH-quinone oxidoreductase subunit G: FAZ97_04595; NADH-quinone oxidoreductase subunit H: nuoH (FAZ97_04600); NADH-quinone oxidoreductase subunit I: nuoI (FAZ97_04605); NADH-quinone oxidoreductase subunit J: FAZ97_04610; NADH-quinone oxidoreductase subunit K: nuoK (FAZ97_04615); NADH-quinone oxidoreductase subunit L: nuoL (FAZ97_04620); NADH-quinone oxidoreductase subunit M: FAZ97_04625, FAZ97_17040; NADH-quinone oxidoreductase subunit N: nuoN (FAZ97_04630).
D-Ribose 5-phosphate <=> 5-Phospho-alpha-D-ribose 1-diphosphate. ATP + D-Ribose 5-phosphate <=> AMP + 5-Phospho-alpha-D-ribose 1-diphosphate (R01049, EC 2.7.6.1). Catalysed by ribose-phosphate pyrophosphokinase: prs (FAZ97_01480).
2-Oxoadipate <=> Glutaryl-CoA. 2-Oxoadipate + CoA + NAD+ <=> Glutaryl-CoA + CO2 + NADH + H+ (R01933, EC 1.2.1.-). Catalysed by dihydrolipoyl dehydrogenase: lpdA, FAZ97_26180; 2-oxoglutarate dehydrogenase E2 component (dihydrolipoamide succinyltransferase): odhB.
3-Dehydroshikimate <=> 3,4-Dihydroxybenzoate. 3-Dehydroshikimate <=> 3,4-Dihydroxybenzoate + H2O (R01627, EC 4.2.1.118). Catalysed by 3-dehydroshikimate dehydratase: FAZ97_31935.
Cadaverine <=> N-Hydroxycadaverine. Cadaverine + FADH2 + Oxygen <=> N-Hydroxycadaverine + FAD + H2O (R13598, EC 1.14.13.-). Catalysed by putrescine/cadaverine/1,3-diaminopropane N-hydroxylase: FAZ97_30910.
Malonyl-[acyl-carrier protein] + Hexadecanoyl-[acp] <=> 3-Oxostearoyl-[acp]. Hexadecanoyl-[acp] + Malonyl-[acyl-carrier protein] <=> 3-Oxostearoyl-[acp] + Acyl-carrier protein + CO2 (R07762, EC 2.3.1.179, 2.3.1.41). Catalysed by 3-oxoacyl-[acyl-carrier-protein] synthase I: FAZ97_18920, FAZ97_18940, FAZ97_33860; 3-oxoacyl-[acyl-carrier-protein] synthase II: fabF, FAZ97_18935.
3-Oxostearoyl-[acp] <=> (3R)-3-Hydroxyoctadecanoyl-[acyl-carrier protein]. 3-Oxostearoyl-[acp] + NADPH + H+ <=> (3R)-3-Hydroxyoctadecanoyl-[acyl-carrier protein] + NADP+ (R07763, EC 1.1.1.100). Catalysed by 3-oxoacyl-[acyl-carrier protein] reductase: FAZ97_03820, FAZ97_04365, FAZ97_08955, FAZ97_09595, fabG, FAZ97_21255, FAZ97_26090, FAZ97_27475, FAZ97_28130, FAZ97_29490, FAZ97_29615, FAZ97_29785, FAZ97_29915.
(3R)-3-Hydroxyoctadecanoyl-[acyl-carrier protein] <=> (2E)-Octadecenoyl-[acp]. (3R)-3-Hydroxyoctadecanoyl-[acyl-carrier protein] <=> (2E)-Octadecenoyl-[acp] + H2O (R07764, EC 2.3.1.-, 4.2.1.-). Catalysed by 3-hydroxyacyl-[acyl-carrier-protein] dehydratase: fabZ.
(2E)-Octadecenoyl-[acp] <=> Octadecanoyl-[acyl-carrier protein]. (2E)-Octadecenoyl-[acp] + NADH + H+ <=> Octadecanoyl-[acyl-carrier protein] + NAD+ (R07765, EC 1.3.1.9). Catalysed by enoyl-[acyl-carrier protein] reductase I: fabI.
Octanoic acid <=> [Lipoyl-carrier protein E2]-N6-octanoyl-L-lysine. ATP + Octanoic acid + Lipoyl-carrier protein E2 <=> [Lipoyl-carrier protein E2]-N6-octanoyl-L-lysine + AMP + Diphosphate (R12429, EC 6.3.1.20). Catalysed by lipoate---protein ligase: FAZ97_08835.
Retinol <=> Retinal. Retinol + NAD+ <=> Retinal + NADH + H+ (R02124, EC 1.1.1.1). Catalysed by alcohol dehydrogenase: FAZ97_15260; S-(hydroxymethyl)glutathione dehydrogenase / alcohol dehydrogenase: FAZ97_15600, FAZ97_18245, FAZ97_30995; alcohol dehydrogenase, propanol-preferring: adhP (FAZ97_17090), FAZ97_20100, FAZ97_20535.
CoA <=> Acyl-carrier protein. CoA + Apo-[acyl-carrier protein] <=> Adenosine 3',5'-bisphosphate + Acyl-carrier protein (R01625, EC 2.7.8.7). Catalysed by holo-[acyl-carrier protein] synthase: FAZ97_09705.
Acetoacetyl-CoA <=> Acetoacetate. Succinyl-CoA + Acetoacetate <=> Succinate + Acetoacetyl-CoA (R00410, EC 2.8.3.5). Catalysed by 3-oxoacid CoA-transferase subunit A: FAZ97_05170; 3-oxoacid CoA-transferase subunit B: FAZ97_05175.
Acetoacetyl-CoA <=> (S)-3-Hydroxybutanoyl-CoA. (S)-3-Hydroxybutanoyl-CoA + NADP+ <=> Acetoacetyl-CoA + NADPH + H+ (R01976, EC 1.1.1.157). Catalysed by 3-hydroxybutyryl-CoA dehydrogenase: FAZ97_04690, FAZ97_05275, FAZ97_19630.
(R)-3-Hydroxybutanoyl-CoA <=> Poly-beta-hydroxybutyrate. n (R)-3-Hydroxybutanoyl-CoA <=> Poly-beta-hydroxybutyrate + n CoA (R04254, EC 2.3.1.304). Catalysed by poly[(R)-3-hydroxyalkanoate] polymerase subunit PhaC: phaC (FAZ97_07445), FAZ97_21495, phaC (FAZ97_26750), phaC (FAZ97_28775).
Poly-beta-hydroxybutyrate <=> (R)-3-((R)-3-Hydroxybutanoyloxy)butanoate. Poly-beta-hydroxybutyrate + H2O <=> Poly[(R)-3-hydroxybutanoate]x + (R)-3-((R)-3-Hydroxybutanoyloxy)butanoate (R05118, EC 3.1.1.75). Catalysed by poly(3-hydroxybutyrate) depolymerase: phaZ (FAZ97_04190), phaZ (FAZ97_25660).
(R)-3-((R)-3-Hydroxybutanoyloxy)butanoate <=> (R)-3-Hydroxybutanoate. (R)-3-((R)-3-Hydroxybutanoyloxy)butanoate + H2O <=> 2 (R)-3-Hydroxybutanoate (R00048, EC 3.1.1.22). Catalysed by hydroxybutyrate-dimer hydrolase: FAZ97_29210.
3-Oxopropanoate <=> beta-Alanine. L-Alanine + 3-Oxopropanoate <=> Pyruvate + beta-Alanine (R00907, EC 2.6.1.18). Catalysed by beta-alanine--pyruvate transaminase: FAZ97_18000.
3-Oxopropanoate <=> beta-Alanine. beta-Alanine + 2-Oxoglutarate <=> 3-Oxopropanoate + L-Glutamate (R00908, EC 2.6.1.19). Catalysed by 4-aminobutyrate aminotransferase: gabT.
Propanoyl-CoA <=> Propanoyl phosphate. Propanoyl-CoA + Orthophosphate <=> Propanoyl phosphate + CoA (R00921, EC 2.3.1.8). Catalysed by phosphate acetyltransferase: FAZ97_00945.
Propanoyl-CoA <=> 2-Methylacetoacetyl-CoA. Propanoyl-CoA + Acetyl-CoA <=> CoA + 2-Methylacetoacetyl-CoA (R00927, EC 2.3.1.16). Catalysed by acetyl-CoA acyltransferase: FAZ97_07135, FAZ97_12005, FAZ97_15645, FAZ97_33285.
2-Chloro-3-oxoadipate <=> 2,5-Dichloro-4-oxohex-2-enedioate. 2,5-Dichloro-4-oxohex-2-enedioate + 2 NADH + 2 H+ <=> 2-Chloro-3-oxoadipate + Hydrochloric acid + 2 NAD+ (R06848, EC 1.3.1.32). Catalysed by maleylacetate reductase: FAZ97_24905.
2,5-Dichloro-4-oxohex-2-enedioate <=> 2,5-Dichloro-carboxymethylenebut-2-en-4-olide. 2,5-Dichloro-carboxymethylenebut-2-en-4-olide + H2O <=> 2,5-Dichloro-4-oxohex-2-enedioate (R06835, EC 3.1.1.45). Catalysed by carboxymethylenebutenolidase: FAZ97_00555, FAZ97_21980, FAZ97_23695, FAZ97_28170, FAZ97_28180, FAZ97_32050.
L-Glutamate <=> L-Glutamine. L-Glutamine + H2O <=> L-Glutamate + Ammonia (R00256, EC 3.5.1.2, 6.3.5.5). Catalysed by glutaminase: FAZ97_20395; carbamoyl-phosphate synthase large subunit: carB; carbamoyl-phosphate synthase small subunit: carA.
L-Glutamate <=> D-Glutamate (R00260, EC 5.1.1.3). Catalysed by glutamate racemase: FAZ97_09030.
2-Oxoglutarate <=> L-Glutamate. 2 L-Glutamate + NADP+ <=> L-Glutamine + 2-Oxoglutarate + NADPH + H+ (R00114, EC 1.4.1.13). Catalysed by glutamate synthase (NADPH) large chain: FAZ97_12905; glutamate synthase (NADPH) small chain: gltD.
L-Glutamate <=> (S)-1-Pyrroline-5-carboxylate. (S)-1-Pyrroline-5-carboxylate + NAD+ + 2 H2O <=> L-Glutamate + NADH + H+ (R00707, EC 1.2.1.88). Catalysed by RHH-type transcriptional regulator, proline utilization regulon repressor / proline dehydrogenase / delta 1-pyrroline-5-carboxylate dehydrogenase: putA.
2-Oxoglutarate <=> L-Glutamate. L-Glutamate + NAD+ + H2O <=> 2-Oxoglutarate + Ammonia + NADH + H+ (R00243, EC 1.4.1.2, 1.4.1.3). Catalysed by glutamate dehydrogenase (NAD(P)+): FAZ97_02030; glutamate dehydrogenase: FAZ97_27800.
Glyoxylate <=> 2-Hydroxy-3-oxopropanoate. 2 Glyoxylate <=> 2-Hydroxy-3-oxopropanoate + CO2 (R00013, EC 4.1.1.47). Catalysed by tartronate-semialdehyde synthase: gcl (FAZ97_07780).
2-Hydroxy-3-oxopropanoate <=> 2-Dehydro-3-deoxy-D-glucarate. 2-Hydroxy-3-oxopropanoate + Pyruvate <=> 2-Dehydro-3-deoxy-D-glucarate (R03277, EC 4.1.2.20). Catalysed by 2-dehydro-3-deoxyglucarate aldolase: FAZ97_00210.
Glyoxylate <=> Glycolate. Glycolate + NADP+ <=> Glyoxylate + NADPH + H+ (R00465, EC 1.1.1.79). Catalysed by glyoxylate/hydroxypyruvate/2-ketogluconate reductase: FAZ97_06730, FAZ97_09875; glyoxylate/hydroxypyruvate reductase: FAZ97_00930.
(4R)-4-Hydroxy-2-oxoglutarate <=> L-erythro-4-Hydroxyglutamate. L-erythro-4-Hydroxyglutamate + 2-Oxoglutarate <=> (4R)-4-Hydroxy-2-oxoglutarate + L-Glutamate (R05052, EC 2.6.1.1). Catalysed by aspartate aminotransferase: FAZ97_16750.
L-erythro-4-Hydroxyglutamate <=> L-1-Pyrroline-3-hydroxy-5-carboxylate. L-1-Pyrroline-3-hydroxy-5-carboxylate + NAD+ + 2 H2O <=> L-erythro-4-Hydroxyglutamate + NADH + H+ (R04444, EC 1.2.1.88). Catalysed by RHH-type transcriptional regulator, proline utilization regulon repressor / proline dehydrogenase / delta 1-pyrroline-5-carboxylate dehydrogenase: putA.
L-erythro-4-Hydroxyglutamate <=> L-1-Pyrroline-3-hydroxy-5-carboxylate. L-1-Pyrroline-3-hydroxy-5-carboxylate + NADP+ + 2 H2O <=> L-erythro-4-Hydroxyglutamate + NADPH + H+ (R04445, EC 1.2.1.88). Catalysed by RHH-type transcriptional regulator, proline utilization regulon repressor / proline dehydrogenase / delta 1-pyrroline-5-carboxylate dehydrogenase: putA.
L-erythro-4-Hydroxyglutamate <=> L-4-Hydroxyglutamate semialdehyde. L-erythro-4-Hydroxyglutamate + NADH + H+ <=> L-4-Hydroxyglutamate semialdehyde + NAD+ + H2O (R05051, EC 1.2.1.88). Catalysed by RHH-type transcriptional regulator, proline utilization regulon repressor / proline dehydrogenase / delta 1-pyrroline-5-carboxylate dehydrogenase: putA.
(4R)-4-Hydroxy-2-oxoglutarate <=> L-erythro-4-Hydroxyglutamate. D-Aspartate + (4R)-4-Hydroxy-2-oxoglutarate <=> Oxaloacetate + L-erythro-4-Hydroxyglutamate (R05053, EC 2.6.1.21). Catalysed by D-alanine transaminase: FAZ97_01125.
Glyoxylate <=> Glycolate. Glycolate + Acceptor <=> Glyoxylate + Reduced acceptor (R00476, EC 1.1.99.14). Catalysed by glycolate dehydrogenase FAD-linked subunit: FAZ97_02335; glycolate dehydrogenase FAD-binding subunit: glcE; glycolate dehydrogenase iron-sulfur subunit: glcF.
L-Serine + Glyoxylate <=> Glycine + Hydroxypyruvate. L-Serine + Pyruvate <=> Hydroxypyruvate + L-Alanine (R00585, EC 2.6.1.51). Catalysed by alanine-glyoxylate transaminase / serine-glyoxylate transaminase / serine-pyruvate transaminase: FAZ97_20890, FAZ97_27175.
Glycolaldehyde <=> Glycolate. Glycolaldehyde + NAD+ + H2O <=> Glycolate + NADH + H+ (R01333, EC 1.2.1.21). Catalysed by lactaldehyde dehydrogenase / glycolaldehyde dehydrogenase: aldA (FAZ97_24695), aldA (FAZ97_30170).
Pyridoxine <=> Pyridoxine phosphate. ATP + Pyridoxine <=> ADP + Pyridoxine phosphate (R01909, EC 2.7.1.35). Catalysed by pyridoxine kinase: pdxY (FAZ97_08640).
Hydroxypyruvate <=> 2-Hydroxy-3-oxopropanoate (R01394, EC 5.3.1.22). Catalysed by hydroxypyruvate isomerase: hyi (FAZ97_07785), FAZ97_32900.
Glycine <=> L-2-Amino-3-oxobutanoic acid. Acetyl-CoA + Glycine <=> CoA + L-2-Amino-3-oxobutanoic acid (R00371, EC 2.3.1.29). Catalysed by glycine C-acetyltransferase: FAZ97_23460.
Glycine <=> L-Threonine. L-Threonine <=> Glycine + Acetaldehyde (R00751, EC 4.1.2.48). Catalysed by threonine aldolase: ltaE (FAZ97_24160).
L-Threonine <=> L-2-Amino-3-oxobutanoic acid. L-Threonine + NAD+ <=> L-2-Amino-3-oxobutanoic acid + NADH + H+ (R01465, EC 1.1.1.103). Catalysed by threonine 3-dehydrogenase: FAZ97_23455.
Ammonia <=> Hydroxylamine. Ammonia + NAD+ + H2O <=> Hydroxylamine + NADH + H+ (R00143, EC 1.7.99.1). Catalysed by hydroxylamine reductase: hcp (FAZ97_01655).
alpha-Aminopropiononitrile <=> Alanine. alpha-Aminopropiononitrile + 2 H2O <=> Alanine + Ammonia (R03542, EC 3.5.5.1). Catalysed by nitrilase: FAZ97_24550.
gamma-Amino-gamma-cyanobutanoate <=> Glutamate. gamma-Amino-gamma-cyanobutanoate + 2 H2O <=> Glutamate + Ammonia (R01887, EC 3.5.5.1). Catalysed by nitrilase: FAZ97_24550.
Pyruvate <=> (S)-Lactate. (S)-Lactate + 2 Ferricytochrome c <=> Pyruvate + 2 Ferrocytochrome c + 2 H+ (R00196, EC 1.1.2.3). Catalysed by L-lactate dehydrogenase (cytochrome): FAZ97_21570.
Acetate <=> Acetyl-CoA. ATP + Acetate + CoA <=> ADP + Acetyl-CoA + Orthophosphate (R00229, EC 6.2.1.13). Catalysed by acetate---CoA ligase (ADP-forming): FAZ97_19780.
Acetate <=> Acetyl adenylate. ATP + Acetate <=> Diphosphate + Acetyl adenylate (R00316, EC 6.2.1.1). Catalysed by acetyl-CoA synthetase: acs, FAZ97_14930.
Acetyl adenylate <=> Acetyl-CoA. Acetyl adenylate + CoA <=> AMP + Acetyl-CoA (R00236, EC 6.2.1.1). Catalysed by acetyl-CoA synthetase: acs, FAZ97_14930.
Acetaldehyde <=> Acetate. Acetaldehyde + NAD+ + H2O <=> Acetate + NADH + H+ (R00710, EC 1.2.1.3). Catalysed by aldehyde dehydrogenase (NAD+): FAZ97_03825, FAZ97_06575, FAZ97_09545, FAZ97_24735, FAZ97_24910, FAZ97_25175.
Acetaldehyde <=> Acetate. Acetaldehyde + NADP+ + H2O <=> Acetate + NADPH + H+ (R00711, EC 1.2.1.-). Catalysed by aldehyde dehydrogenase: FAZ97_00080.
Acetaldehyde <=> Phosphonoacetaldehyde. Phosphonoacetaldehyde + H2O <=> Acetaldehyde + Orthophosphate (R00747, EC 3.11.1.1). Catalysed by phosphonoacetaldehyde hydrolase: FAZ97_07005.
Methylphosphonate <=> alpha-D-Ribose 1-methylphosphonate 5-triphosphate. ATP + Methylphosphonate <=> alpha-D-Ribose 1-methylphosphonate 5-triphosphate + Adenine (R10185, EC 2.7.8.37). Catalysed by alpha-D-ribose 1-methylphosphonate 5-triphosphate synthase subunit PhnL: phnL (FAZ97_24205); alpha-D-ribose 1-methylphosphonate 5-triphosphate synthase subunit PhnI: FAZ97_24220; alpha-D-ribose 1-methylphosphonate 5-triphosphate synthase subunit PhnH: phnH (FAZ97_24225); alpha-D-ribose 1-methylphosphonate 5-triphosphate synthase subunit PhnG: phnG (FAZ97_24230).
